One subsystem of KBase model GCF_000317935.1, a genome-scale metabolic model of Bordetella parapertussis Bpp5: 50 reactions and 54 genes.
The model file names no subsystems; reactions are grouped by the subsystem or pathway that their identifiers have in BiGG, VMH, KEGG or MetaCyc, so a group may be only a fragment of its pathway.

reaction | equation | compartment | EC | gene rule | PMID
Transport of dicarboxylates, extracellular | H+ [extracellular space] + Fumarate [extracellular space] <-> H+ [cytosol] + Fumarate [cytosol] | several | 2.A.56.-.- | BN117_2186 and BN117_1448 and BN117_0677 and BN117_1273 and BN117_3640 and BN117_1146 | -
Transport of succinate, extracellular | Succinate [extracellular space] + H+ [extracellular space] <-> Succinate [cytosol] + H+ [cytosol] | several | 2.A.56.-.- | BN117_2186 and BN117_1448 and BN117_0677 and BN117_1273 and BN117_3640 and BN117_1146 | -
L-methionine R-oxide transport via ABC system | H2O [cytosol] + ATP [cytosol] + L-methionine R-oxide [extracellular space] -> ADP [cytosol] + Phosphate [cytosol] + H+ [cytosol] + L-methionine R-oxide [cytosol] | several | - | BN117_0960 and BN117_0961 and BN117_2630 and BN117_4120 and BN117_0390 | -
Lead (Pb+2) ABC transporter | H2O [cytosol] + ATP [cytosol] + Pb [cytosol] -> ADP [cytosol] + Phosphate [cytosol] + H+ [cytosol] + Pb [extracellular space] | several | - | BN117_2362 and BN117_3696 | -
oligopeptide-transporting ATPase | H2O [cytosol] + ATP [cytosol] + L-alanylglycine [extracellular space] -> ADP [cytosol] + Phosphate [cytosol] + H+ [cytosol] + L-alanylglycine [cytosol] | several | 3.6.3.23, 3.A.1.5.- | BN117_1759 or BN117_1075 or (BN117_1761 and BN117_0421) | -
Dipeptide transport via ABC system (ala-thr) | H2O [cytosol] + ATP [cytosol] + ala-L-Thr-L [extracellular space] -> ADP [cytosol] + Phosphate [cytosol] + H+ [cytosol] + ala-L-Thr-L [cytosol] | several | 3.A.1.5.- | BN117_1759 or BN117_1075 or (BN117_1761 and BN117_0421) | -
phosphate ABC transporter permease protein | PPi [cytosol] + H+ [cytosol] -> PPi [extracellular space] + H+ [extracellular space] | several | - | BN117_3473 | -
Dipeptide transport via ABC system (ala-glu) | H2O [cytosol] + ATP [cytosol] + ala-L-glu-L [extracellular space] -> ADP [cytosol] + Phosphate [cytosol] + H+ [cytosol] + ala-L-glu-L [cytosol] | several | 3.A.1.5.- | BN117_1759 or BN117_1075 or (BN117_1761 and BN117_0421) | -
salicin transport via PEP:Pyr PTS | Phosphoenolpyruvate [cytosol] + Salicin [extracellular space] <-> Pyruvate [cytosol] + Salicin-6P [cytosol] | several | - | BN117_2035 | -
oligopeptide-transporting ATPase | H2O [cytosol] + ATP [cytosol] + Cys-Gly [extracellular space] -> ADP [cytosol] + Phosphate [cytosol] + H+ [cytosol] + Cys-Gly [cytosol] | several | 3.6.3.23, 3.A.1.5.- | BN117_1759 or BN117_1075 or (BN117_0421 and BN117_1761) | -
Ammonia transport via diffusion | NH3 [extracellular space] <-> NH3 [cytosol] | several | - | BN117_1913 | -
oligopeptide-transporting ATPase | H2O [cytosol] + ATP [cytosol] + Gly-Met [extracellular space] -> ADP [cytosol] + Phosphate [cytosol] + H+ [cytosol] + Gly-Met [cytosol] | several | 3.6.3.23, 3.A.1.5.- | BN117_1759 or BN117_1075 or (BN117_0421 and BN117_1761) | -
cytochrome oxidase bo3 (ubiquinol-8: 2.5 protons) | 0.5 O2 [cytosol] + 2.5 H+ [cytosol] + Ubiquinol-8 [cytosol] -> H2O [cytosol] + 2.5 H+ [extracellular space] + Ubiquinone-8 [cytosol] | several | - | (BN117_3558 and BN117_3585) or (BN117_3560 and BN117_3583) or (BN117_3582 and BN117_3561) or (BN117_3559 and BN117_3584) or (BN117_4099 and BN117_3629 and BN117_4098 and BN117_1089 and BN117_3630) or BN117_3194 or (BN117_4416 and BN117_4417) or (BN117_4095 and BN117_4096) | -
oligopeptide-transporting ATPase | H2O [cytosol] + ATP [cytosol] + ala-L-asp-L [extracellular space] -> ADP [cytosol] + Phosphate [cytosol] + H+ [cytosol] + ala-L-asp-L [cytosol] | several | 3.6.3.23, 3.A.1.5.- | BN117_1759 or BN117_1075 or (BN117_1761 and BN117_0421) | -
Gly-Phe ABC transporters | H2O [cytosol] + ATP [cytosol] + Gly-Phe [extracellular space] -> ADP [cytosol] + Phosphate [cytosol] + H+ [cytosol] + Gly-Phe [cytosol] | several | 3.A.1.5.- | BN117_1759 or BN117_1075 or (BN117_0421 and BN117_1761) | -
Gly-Cys ABC transporters | H2O [cytosol] + ATP [cytosol] + Gly-Cys [extracellular space] -> ADP [cytosol] + Phosphate [cytosol] + H+ [cytosol] + Gly-Cys [cytosol] | several | 3.A.1.5.- | BN117_1759 or BN117_1075 or (BN117_0421 and BN117_1761) | -
oligopeptide-transporting ATPase | H2O [cytosol] + ATP [cytosol] + Gly-Gln [extracellular space] -> ADP [cytosol] + Phosphate [cytosol] + H+ [cytosol] + Gly-Gln [cytosol] | several | 3.6.3.23, 3.A.1.5.- | BN117_1759 or BN117_1075 or (BN117_0421 and BN117_1761) | -
iron (III) dicitrate transport via ABC system | H2O [cytosol] + ATP [cytosol] + 2 Citrate [extracellular space] + fe3 [extracellular space] -> ADP [cytosol] + Phosphate [cytosol] + H+ [cytosol] + 2 Citrate [cytosol] + fe3 [cytosol] | several | - | BN117_3847 | -
ATP phosphohydrolase (vitamin B12-importing) | H2O [cytosol] + ATP [cytosol] + Vitamin B12r [extracellular space] -> ADP [cytosol] + Phosphate [cytosol] + H+ [cytosol] + Vitamin B12r [cytosol] | several | 3.6.3.33 | BN117_4059 | -
Mg2+-importing ATPase | H2O [cytosol] + ATP [cytosol] + Mg [extracellular space] -> ADP [cytosol] + Phosphate [cytosol] + H+ [cytosol] + Mg [cytosol] | several | 3.6.3.2, 7.2.2.m | - | -
Arsenate transporter | Arsenate [cytosol] -> Arsenate [extracellular space] | several | - | BN117_3682 | -
Inorganic phosphate transporter | Phosphate [cytosol] + H+ [cytosol] -> Phosphate [extracellular space] + H+ [extracellular space] | several | 2.A.20.-.- | BN117_3473 | -
ZN2t4 | Zn2+ [cytosol] + H+ [extracellular space] + K+ [extracellular space] <-> Zn2+ [extracellular space] + H+ [cytosol] + K+ [cytosol] | several | - | BN117_0022 | -
Gly-Try ABC transporters | H2O [cytosol] + ATP [cytosol] + Gly-Tyr [extracellular space] -> ADP [cytosol] + Phosphate [cytosol] + H+ [cytosol] + Gly-Tyr [cytosol] | several | 3.A.1.5.- | BN117_1759 or BN117_1075 or (BN117_0421 and BN117_1761) | -
Proton sodium antiport | H+ [cytosol] + Na+ [extracellular space] <-> H+ [extracellular space] + Na+ [cytosol] | several | - | BN117_0212 | -
L-methionine S-oxide transport via ABC system | H2O [cytosol] + ATP [cytosol] + L-Methionine S-oxide [extracellular space] -> ADP [cytosol] + Phosphate [cytosol] + H+ [cytosol] + L-Methionine S-oxide [cytosol] | several | - | BN117_0960 and BN117_0961 and BN117_2630 and BN117_4120 and BN117_0390 | -
chlorideion transport out via diffusion | Cl- [cytosol] <-> Cl- [extracellular space] | several | - | BN117_1893 | -
oligopeptide-transporting ATPase | H2O [cytosol] + ATP [cytosol] + Ala-Leu [extracellular space] -> ADP [cytosol] + Phosphate [cytosol] + H+ [cytosol] + Ala-Leu [cytosol] | several | 3.6.3.23, 3.A.1.5.- | BN117_1759 or BN117_1075 or (BN117_1761 and BN117_0421) | -
cadminum transport out via antiport | H+ [extracellular space] + K+ [extracellular space] + Cd2+ [cytosol] <-> H+ [cytosol] + K+ [cytosol] + Cd2+ [extracellular space] | several | - | BN117_0022 | -
oligopeptide-transporting ATPase | H2O [cytosol] + ATP [cytosol] + gly-asp-L [extracellular space] -> ADP [cytosol] + Phosphate [cytosol] + H+ [cytosol] + gly-asp-L [cytosol] | several | 3.6.3.23 | BN117_1759 or BN117_1075 or (BN117_1761 and BN117_0421) | -
Fe(III)dicitrate-ABC transport | H2O [cytosol] + ATP [cytosol] + Fe(III)dicitrate [extracellular space] -> ADP [cytosol] + Phosphate [cytosol] + H+ [cytosol] + Fe(III)dicitrate [cytosol] | several | 3.6.3.34, 7.2.2.r | BN117_3847 | -
Hypoxanthine ion-coupled transport | H+ [extracellular space] + HYXN [extracellular space] <-> H+ [cytosol] + HYXN [cytosol] | several | - | BN117_2758 | -
Dipeptide transport via ABC system (gly-pro-L) | H2O [cytosol] + ATP [cytosol] + gly-pro-L [extracellular space] -> ADP [cytosol] + Phosphate [cytosol] + H+ [cytosol] + gly-pro-L [cytosol] | several | 3.A.1.5.- | BN117_1759 or BN117_1075 or (BN117_1761 and BN117_0421) | -
sulfate transport in via proton symport | Sulfate [extracellular space] + H+ [extracellular space] <-> Sulfate [cytosol] + H+ [cytosol] | several | 2.A.53.-.- | BN117_2316 | -
cytochrome-c oxidase (H+/e- = 2) | 0.5 O2 [cytosol] + 6 H+ [cytosol] + 2 Cytochrome c2+ [cytosol] <-> H2O [cytosol] + 4 H+ [extracellular space] + 2 Cytochrome c3+ [cytosol] | several | 1.9.3.1 | BN117_4377 and BN117_4376 and BN117_4373 and BN117_4274 | -
Gly-Leu ABC transporters | H2O [cytosol] + ATP [cytosol] + Gly-Leu [extracellular space] -> ADP [cytosol] + Phosphate [cytosol] + H+ [cytosol] + Gly-Leu [cytosol] | several | 3.A.1.5.- | BN117_1759 or BN117_1075 or (BN117_1761 and BN117_0421) | -
Biotin ABC transporter | H2O [cytosol] + ATP [cytosol] + BIOT [extracellular space] -> ADP [cytosol] + Phosphate [cytosol] + H+ [cytosol] + BIOT [cytosol] | several | - | BN117_3310 | -
O2 transport via diffusion | O2 [extracellular space] <-> O2 [cytosol] | several | - | - | -
Vitamin ABC transport | H2O [cytosol] + ATP [cytosol] + Vitamin B12 [extracellular space] -> ADP [cytosol] + Phosphate [cytosol] + H+ [cytosol] + Vitamin B12 [cytosol] | several | - | BN117_4059 | -
choline transport via proton symport | H+ [extracellular space] + Choline [extracellular space] <-> H+ [cytosol] + Choline [cytosol] | several | - | BN117_3387 and BN117_3363 | -
Dipeptide transport via ABC system (gly-glu) | H2O [cytosol] + ATP [cytosol] + gly-glu-L [extracellular space] -> ADP [cytosol] + Phosphate [cytosol] + H+ [cytosol] + gly-glu-L [cytosol] | several | - | BN117_1759 or BN117_1075 or (BN117_0421 and BN117_1761) | -
oligopeptide-transporting ATPase | H2O [cytosol] + ATP [cytosol] + Ala-Gln [extracellular space] -> ADP [cytosol] + Phosphate [cytosol] + H+ [cytosol] + Ala-Gln [cytosol] | several | 3.6.3.23, 3.A.1.5.- | BN117_1759 or BN117_1075 or (BN117_1761 and BN117_0421) | -
Dipeptide transport via ABC system (met-ala) | H2O [cytosol] + ATP [cytosol] + met-L-ala-L [extracellular space] -> ADP [cytosol] + Phosphate [cytosol] + H+ [cytosol] + met-L-ala-L [cytosol] | several | 3.A.1.5.- | BN117_1759 or BN117_1075 or (BN117_0421 and BN117_1761) | -
Dipeptide transport via ABC system (gly-asn) | H2O [cytosol] + ATP [cytosol] + gly-asn-L [extracellular space] -> ADP [cytosol] + Phosphate [cytosol] + H+ [cytosol] + gly-asn-L [cytosol] | several | 3.A.1.5.- | BN117_1759 or BN117_1075 or (BN117_0421 and BN117_1761) | -
oligopeptide-transporting ATPase | H2O [cytosol] + ATP [cytosol] + Ala-His [extracellular space] -> ADP [cytosol] + Phosphate [cytosol] + H+ [cytosol] + Ala-His [cytosol] | several | 3.6.3.23, 3.A.1.5.- | BN117_1759 or BN117_1075 or (BN117_0421 and BN117_1761) | -
CO2 transporter via diffusion | CO2 [extracellular space] <-> CO2 [cytosol] | several | - | - | -
cobalt transport in/out via permease (no H+) | Co2+ [extracellular space] -> Co2+ [cytosol] | several | - | - | -
transport of 4-hydroxybenzyl alcohol [extraorganism-cytosol](passive) | 4-Hydroxy-benzylalcohol [cytosol] -> 4-Hydroxy-benzylalcohol [extracellular space] | several | - | - | -
Copper transport via ABC system | H2O [cytosol] + ATP [cytosol] + Cu2+ [extracellular space] -> ADP [cytosol] + Phosphate [cytosol] + Cu2+ [cytosol] + H+ [cytosol] | several | - | BN117_2362 and BN117_3083 and BN117_3696 | -
Copper-transporting ATPase | H2O [cytosol] + ATP [cytosol] + Cu2+ [cytosol] -> ADP [cytosol] + Phosphate [cytosol] + Cu2+ [extracellular space] + H+ [cytosol] | several | 3.6.3.-, 3.6.3.4, 3.A.3.-.- | BN117_2362 and BN117_3083 and BN117_3696 | -

Genes: BN117_2186, BN117_1448, BN117_0677, BN117_1273, BN117_3640, BN117_1146, BN117_0960, BN117_0961, BN117_2630, BN117_4120, BN117_0390, BN117_2362, BN117_3696, BN117_1759, BN117_1075, BN117_1761, BN117_0421, BN117_3473, BN117_2035, BN117_3083, BN117_1913, BN117_3558, BN117_3585, BN117_3560, BN117_3583, BN117_3582, BN117_3561, BN117_3559, BN117_3584, BN117_4099, BN117_3629, BN117_4098, BN117_1089, BN117_3630, BN117_3194, BN117_4416, BN117_4417, BN117_4095, BN117_4096, BN117_3847, BN117_4059, BN117_3682, BN117_0022, BN117_0212, BN117_1893, BN117_2758, BN117_2316, BN117_4377, BN117_4376, BN117_4373, BN117_4274, BN117_3310, BN117_3387, BN117_3363

Subsystem: Transport